Model_Night (LucianaMartins26/DielModels): Reactions with no subsystem (part 6 of 8)
Organism: Arabidopsis thaliana
1455 reactions.

896. inosine triphosphate pyrophosphatase, putative, HAM1 family protein (R00720_c_Night)
   H2O_c Night + ITP Night => IMP Night + Pyrophosphate_c Night  (cytosol Night)

897. inosine triphosphate pyrophosphatase, putative, HAM1 family protein (R01855_c_Night)
   H2O_c Night + dGTP_c Night => Pyrophosphate_c Night + dGMP Night  (cytosol Night)

898. inosine triphosphate pyrophosphatase, putative, HAM1 family protein (R03531_c_Night)
   H2O_c Night + dITP Night => 2'-Deoxyinosine 5'-phosphate Night + Pyrophosphate_c Night  (cytosol Night)

899. inosine triphosphate pyrophosphatase, putative, HAM1 family protein (R00426_c_Night)
   GTP_c Night + H2O_c Night => GMP Night + Pyrophosphate_c Night  (cytosol Night)

900. inosine triphosphate pyrophosphatase, putative, HAM1 family protein (R02720_c_Night)
   XTP Night + H2O_c Night => Pyrophosphate_c Night + Xanthosine 5'-phosphate Night  (cytosol Night)

901. F2KP (FRUCTOSE-2,6-BISPHOSPHATASE), fructose-2,6-bisphosphate 2-phosphatase (R02731_c_Night)
   beta-D-Fructose 2,6-bisphosphate Night + H2O_c Night => Orthophosphate_c Night + beta-D-Fructose 6-phosphate Night  (cytosol Night)

902. F2KP (FRUCTOSE-2,6-BISPHOSPHATASE), fructose-2,6-bisphosphate 2-phosphatase (R02732_c_Night)
   ATP_c Night + beta-D-Fructose 6-phosphate Night => ADP_c Night + beta-D-Fructose 2,6-bisphosphate Night  (cytosol Night)

903. LKR (SACCHAROPINE DEHYDROGENASE) (R02313_c_Night)
   H2O_c Night + N6-(L-1,3-Dicarboxypropyl)-L-lysine Night + NAD+ Night <=> L-2-Aminoadipate 6-semialdehyde Night + H+_c Night + L-Glutamate_c Night + NADH Night  (cytosol Night)

904. cytochrome P450 75A5 / flavonoid 3'-monooxygenase / flavonoid 3'-hydroxylase (F3'H) (F3'5'H) (TT7) (R06537_c_Night)
   Apigenin Night + H+_c Night + NADPH Night + Oxygen_c Night => Luteolin Night + H2O_c Night + NADP+ Night  (cytosol Night)

905. GTP cyclohydrolase I (R00428_c_Night)
   GTP_c Night + H2O_c Night => Formamidopyrimidine nucleoside triphosphate Night  (cytosol Night)

906. GTP cyclohydrolase I (R05046_c_Night)
   Formamidopyrimidine nucleoside triphosphate Night + H2O_c Night => 2,5-Diaminopyrimidine nucleoside triphosphate Night + Formate Night  (cytosol Night)

907. GTP cyclohydrolase I (R05048_c_Night)
   2,5-Diaminopyrimidine nucleoside triphosphate Night => 2,5-Diamino-6-(5'-triphosphoryl-3',4'-trihydroxy-2'-oxopentyl)-amino-4-oxopyrimidine Night  (cytosol Night)

908. GTP cyclohydrolase I (R04639N_c_Night)
   2,5-Diamino-6-(5'-triphosphoryl-3',4'-trihydroxy-2'-oxopentyl)-amino-4-oxopyrimidine Night => 2-Amino-4-hydroxy-6-(erythro-1,2,3-trihydroxypropyl)dihydropteridine triphosphate Night + H2O_c Night  (cytosol Night)

909. R00103_c_Night
   H2O_c Night + NAD+ Night => AMP_c Night + Nicotinamide D-ribonucleotide Night  (cytosol Night)

910. phosphodiesterase 1A, calmodulin-dependent  (homodimer) (R00191_c_Night)
   3',5'-Cyclic AMP Night + H2O_c Night => AMP_c Night  (cytosol Night)

911. apyrase (R00328_c_Night)
   GDP Night + H2O_c Night => GMP Night + Orthophosphate_c Night  (cytosol Night)

912. apyrase (R00335_c_Night)
   GTP_c Night + H2O_c Night => GDP Night + Orthophosphate_c Night  (cytosol Night)

913. ectonucleotide pyrophosphatase/phosphodiesterase 1 (R00507_c_Night)
   3'-Phosphoadenylyl sulfate Night + H2O_c Night => Adenosine 3',5'-bisphosphate Night + Sulfate_c Night  (cytosol Night)

914. apyrase (R00719_c_Night)
   H2O_c Night + ITP Night => IDP Night + Orthophosphate_c Night  (cytosol Night)

915. apyrase (R00961_c_Night)
   H2O_c Night + IDP Night => IMP Night + Orthophosphate_c Night  (cytosol Night)

916. ADP-ribose pyrophosphatase (R01054_c_Night)
   ADP-ribose Night + H2O_c Night => AMP_c Night + D-Ribose 5-phosphate Night  (cytosol Night)

917. bis(5'-nucleosidyl)-tetraphosphatase (R01232_c_Night)
   P1,P4-Bis(5'-guanosyl) tetraphosphate Night + H2O_c Night => GMP Night + GTP_c Night  (cytosol Night)

918. RelA/SpoT protein, putative (RSH1) (R00429_c_Night)
   ATP_c Night + GTP_c Night => Guanosine 3'-diphosphate 5'-triphosphate Night + AMP_c Night  (cytosol Night)

919. adenylate cyclase 6 (R00434_c_Night)
   GTP_c Night => 3',5'-Cyclic GMP Night + Pyrophosphate_c Night  (cytosol Night)

920. 3',5'-cyclic-nucleotide phosphodiesterase (R01234_c_Night)
   3',5'-Cyclic GMP Night + H2O_c Night => GMP Night  (cytosol Night)

921. R00517_c_Night
   Cytidine Night + GTP_c Night => CMP Night + GDP Night  (cytosol Night)

922. R00968_c_Night
   GTP_c Night + Uridine Night => GDP Night + UMP Night  (cytosol Night)

923. Inosine ribohydrolase (R01770_c_Night)
   H2O_c Night + Inosine Night => D-Ribose Night + Hypoxanthine Night  (cytosol Night)

924. allantoicase (R02422_c_Night)
   Allantoate Night + H2O_c Night => Urea Night + (-)-Ureidoglycolate Night  (cytosol Night)

925. Ureidoglycolate urea-lyase (R00776_c_Night)
   (-)-Ureidoglycolate Night => Glyoxylate Night + Urea Night  (cytosol Night)

926. (S)(+)-Allantoin amidohydrolase (R02425_c_Night)
   (S)(+)-Allantoin Night + H2O_c Night => Allantoate Night  (cytosol Night)

927. bis(5'-nucleosidyl)-tetraphosphatase (R02805_c_Night)
   P1,P4-Bis(5'-xanthosyl) tetraphosphate Night + H2O_c Night => XTP Night + Xanthosine 5'-phosphate Night  (cytosol Night)

928. enoyl-CoA hydratase/isomerase family protein (R08093_c_Night)
   (2E)-5-Methylhexa-2,4-dienoyl-CoA Night + H2O_c Night => 3-Hydroxy-5-methylhex-4-enoyl-CoA Night  (cytosol Night)

929. dienelactone hydrolase family protein (R08120_c_Night)
   5-Fluoromuconolactone Night + H2O_c Night => 2-Maleylacetate Night + Hydrofluoric acid Night  (cytosol Night)

930. dienelactone hydrolase family protein (R08121_c_Night)
   4-Fluoromuconolactone Night + H2O_c Night => 2-Maleylacetate Night + Hydrofluoric acid Night  (cytosol Night)

931. FATB (FATTY ACYL-ACP THIOESTERASES B); acyl carrier/ acyl-ACP thioesterase (R08157_c_Night)
   H2O_c Night + Octanoyl-[acp] Night => Octanoic acid Night  (cytosol Night)

932. FATB (FATTY ACYL-ACP THIOESTERASES B); acyl carrier/ acyl-ACP thioesterase (R08158_c_Night)
   Decanoyl-[acp] Night + H2O_c Night => Decanoic acid Night  (cytosol Night)

933. FATB (FATTY ACYL-ACP THIOESTERASES B); acyl carrier/ acyl-ACP thioesterase (R08159_c_Night)
   H2O_c Night + Tetradecanoyl-[acp] Night => Tetradecanoic acid Night  (cytosol Night)

934. FATB (FATTY ACYL-ACP THIOESTERASES B); acyl carrier/ acyl-ACP thioesterase (R08162_c_Night)
   H2O_c Night + Hexadecenoyl-[acyl-carrier protein] Night => (9Z)-Hexadecenoic acid Night  (cytosol Night)

935. FATB (FATTY ACYL-ACP THIOESTERASES B); acyl carrier/ acyl-ACP thioesterase (R08163_c_Night)
   Octadecanoyl-[acyl-carrier protein] Night + H2O_c Night => Octadecanoic acid Night  (cytosol Night)

936. acyl-CoA thioesterase family protein (R08174_c_Night)
   Stearoyl-CoA Night + H2O_c Night => CoA_c Night + Octadecanoic acid Night  (cytosol Night)

937. acyl-CoA thioesterase family protein (R08175_c_Night)
   Eicosanoyl-CoA Night + H2O_c Night => Icosanoic acid Night + CoA_c Night  (cytosol Night)

938. acyl-CoA thioesterase family protein (R08176_c_Night)
   Oleoyl-CoA Night + H2O_c Night => (9Z)-Octadecenoic acid Night + CoA_c Night  (cytosol Night)

939. acyl-CoA thioesterase family protein (R08177_c_Night)
   Linoleoyl-CoA Night + H2O_c Night => Linoleate Night + CoA_c Night  (cytosol Night)

940. acyl-CoA thioesterase family protein (R08178_c_Night)
   (9Z,12Z,15Z)-Octadecatrienoyl-CoA Night + H2O_c Night => (9Z,12Z,15Z)-Octadecatrienoic acid Night + CoA_c Night  (cytosol Night)

941. LOX3 (Lipoxygenase 3); iron ion binding / lipoxygenase/ metal ion binding / oxidoreductase, acting on single donors with incorporation of molecular oxygen, incorporation of two atoms of oxygen (R07864_c_Night)
   Oxygen_c Night + (9Z,12Z,15Z)-Octadecatrienoic acid Night => 9(S)-HPOT Night  (cytosol Night)

942. AOS (ALLENE OXIDE SYNTHASE); hydro-lyase/ oxygen binding (R07865_c_Night)
   9(S)-HPOT Night => 9,10-EOT Night + H2O_c Night  (cytosol Night)

943. acyl-CoA thioesterase family protein (R08179_c_Night)
   (5Z,8Z,11Z,14Z,17Z)-Icosapentaenoyl-CoA Night + H2O_c Night => (5Z,8Z,11Z,14Z,17Z)-Icosapentaenoic acid Night + CoA_c Night  (cytosol Night)

944. acyl-CoA thioesterase family protein (R08180_c_Night)
   (4Z,7Z,10Z,13Z,16Z,19Z)-Docosahexaenoyl-CoA Night + H2O_c Night => (4Z,7Z,10Z,13Z,16Z,19Z)-Docosahexaenoic acid Night + CoA_c Night  (cytosol Night)

945. acyl-CoA thioesterase family protein (R08181_c_Night)
   gamma-Linolenoyl-CoA Night + H2O_c Night => (6Z,9Z,12Z)-Octadecatrienoic acid Night + CoA_c Night  (cytosol Night)

946. acyl-CoA thioesterase family protein (R08182_c_Night)
   8,11,14-Eicosatrienoyl-CoA Night + H2O_c Night => (8Z,11Z,14Z)-Icosatrienoic acid Night + CoA_c Night  (cytosol Night)

947. acyl-CoA thioesterase family protein (R08183_c_Night)
   Arachidonyl-CoA Night + H2O_c Night => (5Z,8Z,11Z,14Z)-Icosatetraenoic acid Night + CoA_c Night  (cytosol Night)

948. acyl-CoA thioesterase family protein (R08184_c_Night)
   Docosanoyl-CoA Night + H2O_c Night => Docosanoic acid Night + CoA_c Night  (cytosol Night)

949. acyl-CoA thioesterase family protein (R08185_c_Night)
   Tetracosanoyl-CoA Night + H2O_c Night => Tetracosanoic acid Night + CoA_c Night  (cytosol Night)

950. acyl-CoA thioesterase family protein (R08186_c_Night)
   Icosenoyl-CoA Night + H2O_c Night => Icosenoic acid Night + CoA_c Night  (cytosol Night)

951. acyl-CoA thioesterase family protein (R08187_c_Night)
   Docosenoyl-CoA Night + H2O_c Night => (13Z)-Docosenoic acid Night + CoA_c Night  (cytosol Night)

952. acyl-CoA thioesterase family protein (R08188_c_Night)
   Tetracosenoyl-CoA Night + H2O_c Night => (15Z)-Tetracosenoic acid Night + CoA_c Night  (cytosol Night)

953. acyl-CoA thioesterase family protein (R08189_c_Night)
   (7Z,10Z,13Z,16Z,19Z)-Docosapentaenoyl-CoA Night + H2O_c Night => (7Z,10Z,13Z,16Z,19Z)-Docosa-7,10,13,16,19-pentaenoic acid Night + CoA_c Night  (cytosol Night)

954. acyl-CoA thioesterase family protein (R08190_c_Night)
   (11Z,14Z)-Icosadienoyl-CoA Night + H2O_c Night => Icosadienoic acid Night + CoA_c Night  (cytosol Night)

955. acyl-CoA thioesterase family protein (R08191_c_Night)
   (7Z,10Z,13Z,16Z)-Docosatetraenoyl-CoA Night + H2O_c Night => 7,10,13,16-Docosatetraenoic acid Night + CoA_c Night  (cytosol Night)

956. acyl-CoA thioesterase family protein (R08192_c_Night)
   (11Z,14Z,17Z)-Icosatrienoyl-CoA Night + H2O_c Night => Icosatrienoic acid Night + CoA_c Night  (cytosol Night)

957. CDA1 (CYTIDINE DEAMINASE 1) (R08221_c_Night)
   5'-Deoxy-5-fluorocytidine Night + H2O_c Night => 5'-Deoxy-5-fluorouridine Night + NH3_c Night  (cytosol Night)

958. dihydropyrimidinase / DHPase / dihydropyrimidine amidohydrolase / hydantoinase (PYD2) (R08227_c_Night)
   5,6-Dihydro-5-fluorouracil Night + H2O_c Night => alpha-Fluoro-beta-ureidopropionic acid Night  (cytosol Night)

959. BETA-UP (BETA-UREIDOPROPIONASE); beta-ureidopropionase (R08228_c_Night)
   H2O_c Night + alpha-Fluoro-beta-ureidopropionic acid Night => alpha-Fluoro-beta-alanine Night + CO2_c Night + NH3_c Night  (cytosol Night)

960. ATXDH1 (XANTHINE DEHYDROGENASE 1); xanthine dehydrogenase (R08235_c_Night)
   6-Mercaptopurin Night + 2 H2O_c Night + 2 Oxygen_c Night => 6-Thiourate Night + 2 H2O2 Night  (cytosol Night)

961. inosine-5'-monophosphate dehydrogenase, putative (R08240_c_Night)
   6-Thioinosine 5'-monophosphate Night + H2O_c Night + NAD+ Night => 6-Thioxanthine 5'-monophosphate Night + H+_c Night + NADH Night  (cytosol Night)

962. GMP synthase (glutamine-hydrolyzing), putative / glutamine amidotransferase, putative (R08244_c_Night)
   6-Thioxanthine 5'-monophosphate Night + ATP_c Night + H2O_c Night + L-Glutamine_c Night => 6-Thioguanosine monophosphate Night + AMP_c Night + L-Glutamate_c Night + Pyrophosphate_c Night  (cytosol Night)

963. phosphoserine aminotransferase, putative (R05085_c_Night)
   O-Phospho-4-hydroxy-L-threonine Night + 2-Oxoglutarate_c Night <=> 2-Oxo-3-hydroxy-4-phosphobutanoate Night + L-Glutamate_c Night  (cytosol Night)

964. glutamate-tRNA ligase (glutamyl-tRNA synthetase) (GluRS), putative (R05578_c_Night)
   ATP_c Night + L-Glutamate_c Night + tRNA(Glu)_c Night => AMP_c Night + L-Glutamyl-tRNA(Glu)_c Night + Pyrophosphate_c Night  (cytosol Night)

965. aminotransferase, putative (R07396_c_Night)
   4-Methylthio-2-oxobutanoic acid Night + L-Glutamate_c Night => 2-Oxoglutarate_c Night + L-Methionine Night  (cytosol Night)

966. leucoanthocyanidin dioxygenase, putative / anthocyanidin synthase, putative (R04276_c_Night)
   2-Oxoglutarate_c Night + Oxygen_c Night + cis-3,4-Leucopelargonidin Night => Pelargonidin Night + CO2_c Night + 2 H2O_c Night + Succinate_c Night  (cytosol Night)

967. inosine triphosphate pyrophosphatase, putative / HAM1 family protein (R08243_c_Night)
   6-Mercaptopurine ribonucleoside triphosphate Night + H2O_c Night => 6-Thioinosine 5'-monophosphate Night + Pyrophosphate_c Night  (cytosol Night)

968. acyl-CoA thioesterase family protein (R08273_c_Night)
   (13Z,16Z)-Docosadi-13,16-enoyl-CoA Night + H2O_c Night => 13,16-Docosadienoic acid Night + CoA_c Night  (cytosol Night)

969. PGA4 (POLYGALACTURONASE 4); polygalacturonase (R07413_c_Night)
   Digalacturonate Night + H2O_c Night => 2 D-Galacturonate Night  (cytosol Night)

970. ALDH2C4 (REDUCED EPIDERMAL FLUORESCENCE1); 3-chloroallyl aldehyde dehydrogenase/ aldehyde dehydrogenase (NAD)  [SP:sp:AL2C4_ARATH] (R07441_c_Night)
   H2O_c Night + NAD+ Night + Sinapoyl aldehyde Night => H+_c Night + NADH Night + Sinapate Night  (cytosol Night)

971. cytochrome P450 75A5 / flavonoid 3'-monooxygenase / flavonoid 3'-hydroxylase (F3'H) (F3'5'H) (TT7) (R06538_c_Night)
   H+_c Night + Kaempferol Night + NADPH Night + Oxygen_c Night => H2O_c Night + NADP+ Night + Quercetin Night  (cytosol Night)

972. ALDH2C4 (REDUCED EPIDERMAL FLUORESCENCE1); 3-chloroallyl aldehyde dehydrogenase/ aldehyde dehydrogenase (NAD)  [SP:sp:AL2C4_ARATH] (R07442_c_Night)
   H2O_c Night + NADP+ Night + Sinapoyl aldehyde Night => H+_c Night + NADPH Night + Sinapate Night  (cytosol Night)

973. dihydroflavonol 4-reductase (dihydrokaempferol 4-reductase) (DFR) (R06610_c_Night)
   H+_c Night + NADPH Night + Naringenin Night => Apiforol Night + NADP+ Night  (cytosol Night)

974. short-chain dehydrogenase/reductase (SDR) family protein (R08383_c_Night)
   9-cis-Retinol Night + NADP+ Night <=> 9-cis-Retinal Night + H+_c Night + NADPH Night  (cytosol Night)

975. ferulate-5-hydroxylase (R07440_c_Night)
   Ferulate Night + H+_c Night + NADPH Night + Oxygen_c Night => 5-Hydroxyferulate Night + H2O_c Night + NADP+ Night  (cytosol Night)

976. S-Adenosyl-L-methionine:3,4-dihydroxy-trans-cinnamate 3-O-methyltransferase (R02379_c_Night)
   5-Hydroxyferulate Night + S-Adenosyl-L-methionine Night => S-Adenosyl-L-homocysteine Night + Sinapate Night  (cytosol Night)

977. BGAL2 (beta-galactosidase 2); beta-galactosidase (R07807_c_Night)
   G13032 Night + H2O_c Night => G06780 Night + D-Galactose Night  (cytosol Night)

978. ATHEX3/HEXO2 (BETA-HEXOSAMINIDASE 2); beta-N-acetylhexosaminidase/ hexosaminidase/ hydrolase, hydrolyzing O-glycosyl compounds (R07810_c_Night)
   G06780 Night + H2O_c Night => G08421 Night + N-Acetyl-D-galactosamine Night  (cytosol Night)

979. ATHEX3/HEXO2 (BETA-HEXOSAMINIDASE 2); beta-N-acetylhexosaminidase/ hexosaminidase/ hydrolase, hydrolyzing O-glycosyl compounds (R07809_c_Night)
   G13033 Night + H2O_c Night => G08421 Night + N-Acetyl-D-galactosamine Night  (cytosol Night)

980. alpha-N-acetylglucosaminidase family / NAGLU family (R07816_c_Night)
   G13038 Night + H2O_c Night => G13039 Night + N-Acetyl-D-glucosamine Night  (cytosol Night)

981. NIT2 (NITRILASE 2) (R07855_c_Night)
   Phenylacetonitrile Night + 2 H2O_c Night => Phenylacetic acid Night + NH3_c Night  (cytosol Night)

982. ATXDH1 (XANTHINE DEHYDROGENASE 1); xanthine dehydrogenase (R07942_c_Night)
   1-Methylxanthine Night + H2O_c Night + Oxygen_c Night => 1-Methyluric acid Night + H2O2 Night  (cytosol Night)

983. ATXDH1 (XANTHINE DEHYDROGENASE 1); xanthine dehydrogenase (R07977_c_Night)
   1,7-Dimethylxanthine Night + H2O_c Night + Oxygen_c Night => 1,7-Dimethyluric acid Night + H2O2 Night  (cytosol Night)

984. ATXDH1 (XANTHINE DEHYDROGENASE 1); xanthine dehydrogenase (R07978_c_Night)
   Theobromine Night + H2O_c Night + Oxygen_c Night => 3,7-Dimethyluric acid Night + H2O2 Night  (cytosol Night)

985. ATXDH1 (XANTHINE DEHYDROGENASE 1); xanthine dehydrogenase (R07979_c_Night)
   7-Methylxanthine Night + H2O_c Night + Oxygen_c Night => 7-Methyluric acid Night + H2O2 Night  (cytosol Night)

986. uricase / urate oxidase / nodulin 35, putative (R07981_c_Night)
   1,3,7-Trimethyluric acid Night + 2 H2O_c Night + Oxygen_c Night => 3,6,8-Trimethylallantoin Night + CO2_c Night + H2O2 Night  (cytosol Night)

987. R00159_c_Night
   H2O_c Night + UTP_c Night => Orthophosphate_c Night + UDP Night  (cytosol Night)

988. R00514_c_Night
   CDP Night + H2O_c Night => CMP Night + Orthophosphate_c Night  (cytosol Night)

989. R01080_c_Night
   H2O_c Night + Uridine Night => D-Ribose Night + Uracil Night  (cytosol Night)

990. R02092_c_Night
   H2O_c Night + dTDP Night => Orthophosphate_c Night + dTMP Night  (cytosol Night)

991. R02095_c_Night
   H2O_c Night + dTTP_c Night => Orthophosphate_c Night + dTDP Night  (cytosol Night)

992. R01415_c_Night
   5,6-Dihydrothymine Night + NADP+ Night <=> Thymine Night + H+_c Night + NADPH Night  (cytosol Night)

993. DWF1 (DIMINUTO 1), catalytic (R01457_c_Night)
   Desmosterol Night + H+_c Night + NADPH Night => Cholesterol Night + NADP+ Night  (cytosol Night)

994. geranylgeranyl reductase (R02063_c_Night)
   Geranylgeranyl diphosphate Night + 3 H+_c Night + 3 NADPH Night => 3 NADP+ Night + Phytyl diphosphate Night  (cytosol Night)

995. UbiA prenyltransferase family protein (R06858_c_Night)
   1,4-Dihydroxy-2-naphthoate Night + Phytyl diphosphate Night => 2-Phytyl-1,4-naphthoquinone Night + CO2_c Night + Pyrophosphate_c Night  (cytosol Night)

996. UbiE/COQ5 methyltransferase family protein (R06859_c_Night)
   2-Phytyl-1,4-naphthoquinone Night + S-Adenosyl-L-methionine Night => Phylloquinone Night + S-Adenosyl-L-homocysteine Night  (cytosol Night)

997. HPT1 (HOMOGENTISATE PHYTYLTRANSFERASE 1); prenyltransferase  [SP:Q8VWJ1_ARATH] (R07500_c_Night)
   Homogentisate Night + Phytyl diphosphate Night => 2-Methyl-6-phytylquinol Night + CO2_c Night + Pyrophosphate_c Night  (cytosol Night)

998. VTE1 (VITAMIN E DEFICIENT 1)  [SP:Q0WW11_ARATH TOCC_ARATH] (R07503_c_Night)
   2-Methyl-6-phytylquinol Night => delta-Tocopherol Night  (cytosol Night)

999. G-TMT (GAMMA-TOCOPHEROL METHYLTRANSFERASE) (R07504_c_Night)
   S-Adenosyl-L-methionine Night + delta-Tocopherol Night => beta-Tocopherol Night + S-Adenosyl-L-homocysteine Night  (cytosol Night)

1000. alcohol dehydrogenase, putative (R02124_c_Night)
   Retinol Night + NAD+ Night <=> Retinal Night + H+_c Night + NADH Night  (cytosol Night)

1001. TT7 (TRANSPARENT TESTA 7); flavonoid 3'-monooxygenase/ oxygen binding (R08002_c_Night)
   H+_c Night + Liquiritigenin Night + NADPH Night + Oxygen_c Night => Butin Night + H2O_c Night + NADP+ Night  (cytosol Night)

1002. F3H (TRANSPARENT TESTA 6); naringenin 3-dioxygenase (R07997_c_Night)
   2-Oxoglutarate_c Night + Butin Night + Oxygen_c Night => CO2_c Night + Fustin Night + Succinate_c Night  (cytosol Night)

1003. DFR (DIHYDROFLAVONOL 4-REDUCTASE); dihydrokaempferol 4-reductase (R07999_c_Night)
   Fustin Night + H+_c Night + NADPH Night => Fisetinidol-4beta-ol Night + NADP+ Night  (cytosol Night)

1004. TT7 (TRANSPARENT TESTA 7); flavonoid 3'-monooxygenase/ oxygen binding (R08032_c_Night)
   Garbanzol Night + H+_c Night + NADPH Night + Oxygen_c Night => Fustin Night + H2O_c Night + NADP+ Night  (cytosol Night)

1005. flavin-containing monooxygenase family protein / FMO family protein (R08266_c_Night)
   Tamoxifen Night + H+_c Night + NADPH Night + Oxygen_c Night => Tamoxifen N-oxide Night + H2O_c Night + NADP+ Night  (cytosol Night)

1006. alcohol dehydrogenase, putative (R08281_c_Night)
   Aldophosphamide Night + H+_c Night + NADH Night => Alcophosphamide Night + NAD+ Night  (cytosol Night)

1007. dihydrolipoamide dehydrogenase 1, mitochondrial / lipoamide dehydrogenase 1 (MTLPD1) (R03815_c_Night)
   Dihydrolipoylprotein Night + NAD+ Night => Lipoylprotein Night + H+_c Night + NADH Night  (cytosol Night)

1008. FK (FACKEL); delta14-sterol reductase (R07483_c_Night)
   4alpha-Methyl-5alpha-ergosta-8,14,24(28)-trien-3beta-ol Night + H+_c Night + NADPH Night => 4alpha-Methylfecosterol Night + NADP+ Night  (cytosol Night)

1009. HYD1 (Hydra 1) (R07484_c_Night)
   4alpha-Methylfecosterol Night => 24-Methylene lophenol Night  (cytosol Night)

1010. DWF1 (DIMINUTO 1); catalytic (R07488_c_Night)
   H+_c Night + Isofucosterol Night + NADPH Night => Sitosterol Night + NADP+ Night  (cytosol Night)

1011. CYP710A3 (cytochrome P450, family 710, subfamily A, polypeptide 3); oxygen binding  [SP:Q9ZV29_ARATH] (R07489_c_Night)
   Sitosterol Night => Stigmasterol Night  (cytosol Night)

1012. DWF1 (DIMINUTO 1); catalytic (R07493_c_Night)
   24-Methylenecholesterol Night + H+_c Night + NADPH Night => Campesterol Night + NADP+ Night  (cytosol Night)

1013. DWF4 (DWARF 4) (R07445_c_Night)
   Campesterol Night + NADPH Night + Oxygen_c Night => 22alpha-Hydroxy-campesterol Night + H2O_c Night + NADP+ Night  (cytosol Night)

1014. DWF1 (DIMINUTO 1); catalytic (R07498_c_Night)
   H+_c Night + NADPH Night + Zymosterol Night => 5alpha-Cholest-8-en-3beta-ol Night + NADP+ Night  (cytosol Night)

1015. DWF1 (DIMINUTO 1); catalytic (R07499_c_Night)
   14-Demethyllanosterol Night + H+_c Night + NADPH Night => 4,4-Dimethyl-5alpha-cholesta-8-en-3beta-ol Night + NADP+ Night  (cytosol Night)

1016. DWF1 (DIMINUTO 1); catalytic (R07507_c_Night)
   7-Dehydrodesmosterol Night + H+_c Night + NADPH Night => Cholesta-5,7-dien-3beta-ol Night + NADP+ Night  (cytosol Night)

1017. SMO2-2 (sterol 4-alpha-methyl-oxidase 2); C-4 methylsterol oxidase (R07509_c_Night)
   14-Demethyllanosterol Night + 3 H+_c Night + 3 NADPH Night + 3 Oxygen_c Night => 4alpha-Methylzymosterol-4-carboxylate Night + 4 H2O_c Night + 3 NADP+ Night  (cytosol Night)

1018. CYP78A8 (cytochrome P450, family 78, subfamily A, polypeptide 8); oxygen binding (R07687_c_Night)
   Anthracene Night + 2 H+_c Night + Oxygen_c Night + 2 e- Night => Anthracene-9,10-dihydrodiol Night  (cytosol Night)

1019. ketose-bisphosphate aldolase class-II family protein (R07688_c_Night)
   Anthracene-9,10-dihydrodiol Night => 9,10-Dihydroxyanthracene Night + 2 H+_c Night  (cytosol Night)

1020. 3-oxoacyl-(acyl-carrier protein) reductase, chloroplast / 3-ketoacyl-acyl carrier protein reductase (R07759_c_Night)
   3-Oxostearoyl-CoA Night + H+_c Night + NADPH Night => 3-Hydroxyoctadecanoyl-CoA Night + NADP+ Night  (cytosol Night)

1021. PAS2 (PASTICCINO 2) (R07760_c_Night)
   3-Hydroxyoctadecanoyl-CoA Night => (2E)-Octadecenoyl-CoA Night + H2O_c Night  (cytosol Night)

1022. ATTSC13/CER10/ECR/TSC13 (ENOYL-COA REDUCTASE); 3-oxo-5-alpha-steroid 4-dehydrogenase/ fatty acid elongase/ trans-2-enoyl-CoA reductase (NADPH) (R07761_c_Night)
   H+_c Night + NADPH Night + (2E)-Octadecenoyl-CoA Night => NADP+ Night + Stearoyl-CoA Night  (cytosol Night)

1023. 3-oxoacyl-(acyl-carrier protein) reductase, chloroplast / 3-ketoacyl-acyl carrier protein reductase (R07763_c_Night)
   3-Oxostearoyl-[acp] Night + H+_c Night + NADPH Night => 3-Hydroxyoctadecanoyl-[acp] Night + NADP+ Night  (cytosol Night)

1024. beta-hydroxyacyl-ACP dehydratase, putative (R07764_c_Night)
   3-Hydroxyoctadecanoyl-[acp] Night => (2E)-Octadecenoyl-[acp] Night + H2O_c Night  (cytosol Night)

1025. MOD1 (MOSAIC DEATH 1); enoyl-[acyl-carrier-protein] reductase (NADH)/ oxidoreductase (R07765_c_Night)
   H+_c Night + NADH Night + (2E)-Octadecenoyl-[acp] Night <=> NAD+ Night + Octadecanoyl-[acyl-carrier protein] Night  (cytosol Night)

1026. short-chain dehydrogenase/reductase (SDR) family protein (R03847_c_Night)
   Corticosterone Night + NAD+ Night => 11-Dehydrocorticosterone Night + H+_c Night + NADH Night  (cytosol Night)

1027. SQP2 (Squalene monooxygenase 2); oxidoreductase (R07779_c_Night)
   3,5-Dibromo-4-hydroxybenzonitrile Night + 2 H+_c Night + 2 NADPH Night + Oxygen_c Night => 2,6-Dibromohydroquinone Night + Hydrogen cyanide Night + H2O_c Night + 2 NADP+ Night  (cytosol Night)

1028. DFR (DIHYDROFLAVONOL 4-REDUCTASE); dihydrokaempferol 4-reductase (R07998_c_Night)
   Garbanzol Night + H+_c Night + NADPH Night => 5-Deoxyleucopelargonidin Night + NADP+ Night  (cytosol Night)

1029. short-chain dehydrogenase/reductase (SDR) family protein (R04757_c_Night)
   11beta-Hydroxyandrost-4-ene-3,17-dione Night + NAD+ Night => Adrenosterone Night + H+_c Night + NADH Night  (cytosol Night)

1030. alcohol dehydrogenase, putative (R04805_c_Night)
   3alpha,7alpha,26-Trihydroxy-5beta-cholestane Night + NAD+ Night => 3alpha,7alpha-Dihydroxy-5beta-cholestan-26-al Night + NADH Night  (cytosol Night)

1031. short-chain dehydrogenase/reductase (SDR) family protein (R04839_c_Night)
   Tetrahydrocorticosterone Night + NAD+ Night => 3alpha,21-Dihydroxy-5beta-pregnane-11,20-dione Night + H+_c Night + NADH Night  (cytosol Night)

1032. isoflavone reductase, putative (R05395_c_Night)
   cis-2,3-Dihydrodiol 1,1,1-Trichloro-2,2-bis(4'-chlorophenyl)ethane Night + NAD+ Night => 2,3-Dihydroxy 1,1,1-Trichloro-2,2-bis(4'-chlorophenyl)ethane Night + H+_c Night + NADH Night  (cytosol Night)

1033. alcohol dehydrogenase, putative (R06917_c_Night)
   1-Hydroxymethylnaphthalene Night + NAD+ Night => 1-Naphthaldehyde Night + H+_c Night + NADH Night  (cytosol Night)

1034. alcohol dehydrogenase, putative (R06927_c_Night)
   (2-Naphthyl)methanol Night + NAD+ Night => 2-Naphthaldehyde Night + H+_c Night + NADH Night  (cytosol Night)

1035. alcohol dehydrogenase, putative (R06983_c_Night)
   S-(Hydroxymethyl)glutathione Night + NAD+ Night => S-Formylglutathione Night + H+_c Night + NADH Night  (cytosol Night)

1036. Prephenate:NAD+ oxidoreductase(decarboxylating) (R01728_c_Night)
   NAD+ Night + Prephenate Night => 3-(4-Hydroxyphenyl)pyruvate Night + CO2_c Night + H+_c Night + NADH Night  (cytosol Night)

1037. 2,3-biphosphoglycerate-independent phosphoglycerate mutase family protein / phosphoglyceromutase family protein (R03341_c_Night)
   3-(4-Hydroxyphenyl)pyruvate Night => 4-Hydroxyphenylacetaldehyde Night + CO2_c Night  (cytosol Night)

1038. isoflavone reductase, putative (R08105_c_Night)
   4-Fluorocyclohexadiene-cis,cis-1,2-diol Night + NAD+ Night => 4-Fluorocatechol Night + H+_c Night + NADH Night  (cytosol Night)

1039. alcohol dehydrogenase, putative (R08306_c_Night)
   2-Phenyl-1,3-propanediol monocarbamate Night + NAD+ Night => 3-Carbamoyl-2-phenylpropionaldehyde Night + H+_c Night + NADH Night  (cytosol Night)

1040. alcohol dehydrogenase, putative (R08310_c_Night)
   4-Hydroxy-5-phenyltetrahydro-1,3-oxazin-2-one Night + NAD+ Night => 5-Phenyl-1,3-oxazinane-2,4-dione Night + H+_c Night + NADH Night  (cytosol Night)

1041. short-chain dehydrogenase/reductase family protein (R04360_c_Night)
   O-Alkylglycerone phosphate Night + NADPH Night => 1-Alkyl-sn-glycero-3-phosphate Night + NADP+ Night  (cytosol Night)

1042. phospholipid/glycerol acyltransferase family protein (R04361_c_Night)
   1-Alkyl-sn-glycero-3-phosphate Night + Acyl-CoA Night => 2-Acyl-1-alkyl-sn-glycero-3-phosphate Night + CoA_c Night  (cytosol Night)

1043. isoflavone reductase, putative (R04910_c_Night)
   5-(3'-Carboxy-3'-oxopropenyl)-4,6-dihydroxypicolinate Night + NADPH Night => 5-(3'-Carboxy-3'-oxopropyl)-4,6-dihydroxypicolinate Night + NADP+ Night  (cytosol Night)

1044. cytochrome P450 ent-kaurene oxidase (GA3) (R06293_c_Night)
   Kaur-16-en-18-al Night + NADPH Night + Oxygen_c Night => Kaur-16-en-18-oic acid Night + H2O_c Night + NADP+ Night  (cytosol Night)

1045. 4-Hydroxycinnamyl aldehyde:NADP+ oxidoreductase (CoA-cinnamoylating) (R01615_c_Night)
   NADPH Night + p-Coumaroyl-CoA Night => 4-Hydroxycinnamyl aldehyde Night + CoA_c Night + NADP+ Night  (cytosol Night)

1046. DET2 (DE-ETIOLATED 2) (R07429_c_Night)
   Campest-4-en-3-one Night + NADPH Night => 5alpha-Campestan-3-one Night + NADP+ Night  (cytosol Night)

1047. DWF4 (DWARF 4) (R07453_c_Night)
   5alpha-Campestan-3-one Night + NADPH Night + Oxygen_c Night => 22alpha-Hydroxy-5alpha-campestan-3-one Night + H2O_c Night + NADP+ Night  (cytosol Night)

1048. DWF4 (DWARF 4) (R07430_c_Night)
   6-Oxocampestanol Night + NADPH Night + Oxygen_c Night => Cathasterone Night + H2O_c Night + NADP+ Night  (cytosol Night)

1049. CPD (CABBAGE 3); oxygen binding (R07431_c_Night)
   Cathasterone Night + Oxygen_c Night + Reduced acceptor Night => Teasterone Night + Acceptor Night + H2O_c Night  (cytosol Night)

1050. CYP90D1 (CYTOCHROME P450, FAMILY 90, SUBFAMILY D, POLYPEPTIDE 1); oxidoreductase, acting on paired donors, with incorporation or reduction of molecular oxygen, NADH or NADPH as one donor, and incorporation of one atom of oxygen / oxygen binding (R07444_c_Night)
   Teasterone Night <=> 3-Dehydroteasterone Night  (cytosol Night)

1051. DET2 (DE-ETIOLATED 2) (R07447_c_Night)
   22alpha-Hydroxy-campest-4-en-3-one Night + NADPH Night => 22alpha-Hydroxy-5alpha-campestan-3-one Night + NADP+ Night  (cytosol Night)

1052. DWF4 (DWARF 4) (R07452_c_Night)
   Campest-4-en-3-one Night + NADPH Night + Oxygen_c Night => 22alpha-Hydroxy-campest-4-en-3-one Night + H2O_c Night + NADP+ Night  (cytosol Night)

1053. DWF4 (DWARF 4) (R07454_c_Night)
   Campestanol Night + NADPH Night + Oxygen_c Night => 6-Deoxocathasterone Night + H2O_c Night + NADP+ Night  (cytosol Night)

1054. CPD (CABBAGE 3); oxygen binding (R07448_c_Night)
   6-Deoxocathasterone Night + Oxygen_c Night => 6-Deoxoteasterone Night + H2O_c Night  (cytosol Night)

1055. CYP90D1 (CYTOCHROME P450, FAMILY 90, SUBFAMILY D, POLYPEPTIDE 1); oxidoreductase, acting on paired donors, with incorporation or reduction of molecular oxygen, NADH or NADPH as one donor, and incorporation of one atom of oxygen / oxygen binding (R07449_c_Night)
   6-Deoxoteasterone Night <=> 3-Dehydro-6-deoxoteasterone Night  (cytosol Night)

1056. BR6OX2/CYP85A2 (BRASSINOSTEROID-6-OXIDASE 2); monooxygenase/ oxygen binding (R07457_c_Night)
   3-Dehydro-6-deoxoteasterone Night + Oxygen_c Night => 3-Dehydroteasterone Night + H2O_c Night  (cytosol Night)

1057. BR6OX2/CYP85A2 (BRASSINOSTEROID-6-OXIDASE 2); monooxygenase/ oxygen binding (R07455_c_Night)
   6-Deoxoteasterone Night + Oxygen_c Night => H2O_c Night + Teasterone Night  (cytosol Night)

1058. O-methyltransferase 1 (R02157_c_Night)
   Quercetin Night + S-Adenosyl-L-methionine Night => 3',4',5,7-Tetrahydroxy-3-methoxyflavone Night + S-Adenosyl-L-homocysteine Night  (cytosol Night)

1059. UDP-glucoronosyl/UDP-glucosyl transferase family protein (R02158_c_Night)
   Quercetin Night + UDP-glucose Night => Quercetin 3-O-glucoside Night + UDP Night  (cytosol Night)

1060. UDP-glucoronosyl/UDP-glucosyl transferase family protein (R06534_c_Night)
   Pelargonidin Night + UDP-glucose Night => Pelargonidin 3-O-glucoside Night + UDP Night  (cytosol Night)

1061. UDP-glucoronosyl/UDP-glucosyl transferase family protein  [SP:sp:UGAGT_ARATH] (R07874_c_Night)
   Pelargonidin 3-O-glucoside Night + UDP-glucose Night => Pelargonin Night + UDP Night  (cytosol Night)

1062. naringenin 3-dioxygenase / flavanone 3-hydroxylase (F3H) (R05039_c_Night)
   Pentahydroxyflavanone Night + 2-Oxoglutarate_c Night + Oxygen_c Night => CO2_c Night + Dihydromyricetin Night + Succinate_c Night  (cytosol Night)

1063. flavonol synthase 1 (FLS1) (R06539_c_Night)
   2-Oxoglutarate_c Night + Dihydromyricetin Night + Oxygen_c Night => Myricetin Night + CO2_c Night + H2O_c Night + Succinate_c Night  (cytosol Night)

1064. aspartate aminotransferase, cytoplasmic isozyme 2 / transaminase A (ASP4) (R05052_c_Night)
   L-erythro-4-Hydroxyglutamate Night + 2-Oxoglutarate_c Night => D-4-Hydroxy-2-oxoglutarate Night + L-Glutamate_c Night  (cytosol Night)

1065. gibberellin 20-oxidase (R05097_c_Night)
   Gibberellin A53 Night + 2-Oxoglutarate_c Night + Oxygen_c Night => CO2_c Night + Gibberellin A44 diacid Night + Succinate_c Night  (cytosol Night)

1066. leucoanthocyanidin dioxygenase, putative / anthocyanidin synthase, putative (R05723_c_Night)
   2-Oxoglutarate_c Night + Leucocyanidin Night + Oxygen_c Night => CO2_c Night + H2O_c Night + Succinate_c Night + Taxifolin Night  (cytosol Night)

1067. leucoanthocyanidin dioxygenase, putative / anthocyanidin synthase, putative (R06540_c_Night)
   2-Oxoglutarate_c Night + Oxygen_c Night + cis-3,4-Leucopelargonidin Night => CO2_c Night + Dihydrokaempferol Night + H2O_c Night + Succinate_c Night  (cytosol Night)

1068. menaquinone biosynthesis protein-related (R06860_c_Night)
   2-Oxoglutarate_c Night + Isochorismate Night => 2-Succinyl-6-hydroxy-2,4-cyclohexadiene-1-carboxylate Night + CO2_c Night + Pyruvate_c Night  (cytosol Night)

1069. FLS (FLAVONOL SYNTHASE) (R08082_c_Night)
   Pinobanksin Night + 2-Oxoglutarate_c Night + Oxygen_c Night => Galangin Night + CO2_c Night + H2O_c Night + Succinate_c Night  (cytosol Night)

1070. 2-oxoglutarate decarboxylase/ hydro-lyase/ magnesium ion binding / thiamin pyrophosphate binding (R08165_c_Night)
   2-Oxoglutarate_c Night + Isochorismate Night => 2-Succinyl-5-enolpyruvyl-6-hydroxy-3-cyclohexene-1-carboxylate Night + CO2_c Night  (cytosol Night)

1071. F3H (TRANSPARENT TESTA 6); naringenin 3-dioxygenase (R07993_c_Night)
   2-Oxoglutarate_c Night + Oxygen_c Night + Pinocembrin Night => CO2_c Night + Pinobanksin Night + Succinate_c Night  (cytosol Night)

1072. F3H (TRANSPARENT TESTA 6); naringenin 3-dioxygenase (R07996_c_Night)
   2-Oxoglutarate_c Night + Liquiritigenin Night + Oxygen_c Night => CO2_c Night + Garbanzol Night + Succinate_c Night  (cytosol Night)

1073. HPL1 (HYDROPEROXIDE LYASE 1); heme binding / iron ion binding / monooxygenase (R07868_c_Night)
   9(S)-HPOT Night => 3,6-Nonadienal Night + 9-Oxononanoic acid Night  (cytosol Night)

1074. LOX3 (Lipoxygenase 3); iron ion binding / lipoxygenase/ metal ion binding / oxidoreductase, acting on single donors with incorporation of molecular oxygen, incorporation of two atoms of oxygen (R07869_c_Night)
   Oxygen_c Night + (9Z,12Z,15Z)-Octadecatrienoic acid Night => 13(S)-HPOT Night  (cytosol Night)

1075. AOS (ALLENE OXIDE SYNTHASE); hydro-lyase/ oxygen binding (R07863_c_Night)
   13(S)-HPOT Night => (9Z,15Z)-(13S)-12,13-Epoxyoctadeca-9,11,15-trienoic acid Night + H2O_c Night  (cytosol Night)

1076. HPL1 (HYDROPEROXIDE LYASE 1); heme binding / iron ion binding / monooxygenase (R07870_c_Night)
   13(S)-HPOT Night => 12-Oxo-9(Z)-dodecenoic acid Night + 3-Hexenal Night  (cytosol Night)

1077. protein arginine N-methyltransferase family protein (R01159_c_Night)
   L-Histidine Night + S-Adenosyl-L-methionine Night => N(pi)-Methyl-L-histidine Night + S-Adenosyl-L-homocysteine Night  (cytosol Night)

1078. histidyl-tRNA synthetase, putative / histidine--tRNA ligase, putative (R03655_c_Night)
   ATP_c Night + L-Histidine Night + tRNA(His)_c Night => AMP_c Night + L-Histidyl-tRNA(His)_c Night + Pyrophosphate_c Night  (cytosol Night)

1079. carboxy-lyase (R01167_c_Night)
   L-Histidine Night => 1H-Imidazole-4-ethanamine Night + CO2_c Night  (cytosol Night)

1080. seryl-tRNA synthetase, putative / serine--tRNA ligase, putative (R03662_c_Night)
   ATP_c Night + L-Serine_c Night + tRNA(Ser)_c Night => AMP_c Night + L-Seryl-tRNA(Ser)_c Night + Pyrophosphate_c Night  (cytosol Night)